AGORA2 Roseburia intestinalis L1 82: Glycerophospholipid metabolism (part 2 of 2)
Organism: Roseburia intestinalis L1 82
144 reactions and 21 genes.

76. anteisoheptadecanoyl-glycerol-3-phosphate O-acyltransferase (G3PATAI17), EC 2.3.1.15
   fa12coa,Anteiso-C17:0 CoA Anteisoheptadecanoyl-CoA + Glycerol 3-phosphate -> 1-anteisoheptadecanoyl-sn-glycerol 3-phosphate (14-methyl-hexadecanoyl, anteiso-C17) + Coenzyme A  (cytosol)
   Genes: (536231.5.peg.1123 and 536231.5.peg.3052) or (536231.5.peg.3052 and 536231.5.peg.3505)

77. anteisoheptadecanoyl-1-acylglycerol-3-phosphate O-acyltransferase (ACOAAGPATAI17), EC 2.3.1.51
   1-anteisoheptadecanoyl-sn-glycerol 3-phosphate (14-methyl-hexadecanoyl, anteiso-C17) + fa12coa,Anteiso-C17:0 CoA Anteisoheptadecanoyl-CoA -> Coenzyme A + 1,2-dianteisoheptadecanoyl-sn-glycerol 3-phosphate (14-methyl-hexadecanoyl, anteiso-C17)  (cytosol)
   Genes: 536231.5.peg.1116 or 536231.5.peg.2895

78. anteisoheptadecanoyl-phosphatidate cytidylyltransferase (DASYNAI17), EC 2.7.7.41
   CTP + proton + 1,2-dianteisoheptadecanoyl-sn-glycerol 3-phosphate (14-methyl-hexadecanoyl, anteiso-C17) -> CDP-1,2-dianteisoheptadecanoylglycerol (14-methyl-hexadecanoyl, anteiso-C17) + Diphosphate  (cytosol)
   Genes: 536231.5.peg.3369

79. anteisoheptadecanoyl-CDPdiacylglycerolsn-glycerol-3-phosphate 3-phosphatidyltransferase (PGSAAI17), EC 2.7.8.5
   CDP-1,2-dianteisoheptadecanoylglycerol (14-methyl-hexadecanoyl, anteiso-C17) + Glycerol 3-phosphate -> CMP + proton + Phosphatidylglycerophosphate (14-methyl-hexadecanoyl, anteiso-C17)  (cytosol)
   Genes: 536231.5.peg.829

80. anteisoheptadecanoyl-Phosphatidylglycerophosphate phosphohydrolase (PGPPAI17), EC 3.1.3.27
   Water + Phosphatidylglycerophosphate (14-methyl-hexadecanoyl, anteiso-C17) -> Phosphatidylglycerol (14-methyl-hexadecanoyl, anteiso-C17) + hydrogenphosphate  (cytosol)
   Genes: 536231.5.peg.692

81. isotetradecanoyl-glycerol-3-phosphate O-acyltransferase (G3PATI14), EC 2.3.1.15
   Glycerol 3-phosphate + proton + fa1coa,Iso-C14:0 CoA Isotetradecanoyl-CoA -> 1-isotetradecanoyl-sn-glycerol 3-phosphate (12-methyl-tridecanoyl, iso-C14) + Coenzyme A  (cytosol)
   Genes: (536231.5.peg.1123 and 536231.5.peg.3052) or (536231.5.peg.3052 and 536231.5.peg.3505)

82. isotetradecanoyl-1-acylglycerol-3-phosphate O-acyltransferase (ACOAAGPATI14), EC 2.3.1.51
   1-isotetradecanoyl-sn-glycerol 3-phosphate (12-methyl-tridecanoyl, iso-C14) + fa1coa,Iso-C14:0 CoA Isotetradecanoyl-CoA -> Coenzyme A + proton + 1,2-diisotetradecanoyl-sn-glycerol 3-phosphate (12-methyl-tridecanoyl, iso-C14)  (cytosol)
   Genes: 536231.5.peg.1116 or 536231.5.peg.2895

83. isotetradecanoyl-phosphatidate cytidylyltransferase (DASYNI14), EC 2.7.7.41
   CTP + proton + 1,2-diisotetradecanoyl-sn-glycerol 3-phosphate (12-methyl-tridecanoyl, iso-C14) -> CDP-1,2-diisotetradecanoylglycerol (12-methyl-tridecanoyl, iso-C14) + Diphosphate  (cytosol)
   Genes: 536231.5.peg.3369

84. isotetradecanoyl-CDPdiacylglycerolsn-glycerol-3-phosphate 3-phosphatidyltransferase (PGSAI14), EC 2.7.8.5
   CDP-1,2-diisotetradecanoylglycerol (12-methyl-tridecanoyl, iso-C14) + Glycerol 3-phosphate -> CMP + proton + Phosphatidylglycerophosphate (12-methyltridecanoyl, iso-C14)  (cytosol)
   Genes: 536231.5.peg.829

85. isotetradecanoyl-Phosphatidylglycerophosphate phosphohydrolase (PGPPI14), EC 3.1.3.27
   Water + Phosphatidylglycerophosphate (12-methyltridecanoyl, iso-C14) -> Phosphatidylglycerol (12-methyltridecanoyl, iso-C14) + hydrogenphosphate  (cytosol)
   Genes: 536231.5.peg.692

86. isopentadecanoyl-glycerol-3-phosphate O-acyltransferase (G3PATI15), EC 2.3.1.15
   Glycerol 3-phosphate + proton + fa3coa,Iso-C15:0 CoA Isopentadecanoyl-CoA -> 1-isopentadecanoyl-sn-glycerol 3-phosphate (13-methyl-tetradecanoyl, iso-C15) + Coenzyme A  (cytosol)
   Genes: (536231.5.peg.1123 and 536231.5.peg.3052) or (536231.5.peg.3052 and 536231.5.peg.3505)

87. isopentadecanoyl-1-acylglycerol-3-phosphate O-acyltransferase (ACOAAGPATI15), EC 2.3.1.51
   1-isopentadecanoyl-sn-glycerol 3-phosphate (13-methyl-tetradecanoyl, iso-C15) + fa3coa,Iso-C15:0 CoA Isopentadecanoyl-CoA -> Coenzyme A + proton + 1,2-diisopentadecanoyl-sn-glycerol 3-phosphate (13-methyl-tetradecanoyl, iso-C15)  (cytosol)
   Genes: 536231.5.peg.1116 or 536231.5.peg.2895

88. isopentadecanoyl-phosphatidate cytidylyltransferase (DASYNI15), EC 2.7.7.41
   CTP + proton + 1,2-diisopentadecanoyl-sn-glycerol 3-phosphate (13-methyl-tetradecanoyl, iso-C15) -> CDP-1,2-diisopentadecanoylglycerol (13-methyl-tetradecanoyl, iso-C15) + Diphosphate  (cytosol)
   Genes: 536231.5.peg.3369

89. isopentadecanoyl-CDPdiacylglycerolsn-glycerol-3-phosphate 3-phosphatidyltransferase (PGSAI15), EC 2.7.8.5
   CDP-1,2-diisopentadecanoylglycerol (13-methyl-tetradecanoyl, iso-C15) + Glycerol 3-phosphate -> CMP + proton + Phosphatidylglycerophosphate (13-methyltetradecanoyl, iso-C15)  (cytosol)
   Genes: 536231.5.peg.829

90. isopentadecanoyl-Phosphatidylglycerophosphate phosphohydrolase (PGPPI15), EC 3.1.3.27
   Water + Phosphatidylglycerophosphate (13-methyltetradecanoyl, iso-C15) -> Phosphatidylglycerol (13-methyltetradecanoyl, iso-C15) + hydrogenphosphate  (cytosol)
   Genes: 536231.5.peg.692

91. isohexadecanoyl-glycerol-3-phosphate O-acyltransferase (G3PATI16), EC 2.3.1.15
   Glycerol 3-phosphate + proton + fa6coa,Iso-C16:0 CoA Isohexadecanoyl-CoA -> 1-isohexadecanoyl-sn-glycerol 3-phosphate (14-methyl-pentadecanoyl, iso-C16) + Coenzyme A  (cytosol)
   Genes: (536231.5.peg.1123 and 536231.5.peg.3052) or (536231.5.peg.3052 and 536231.5.peg.3505)

92. isohexadecanoyl-1-acylglycerol-3-phosphate O-acyltransferase (ACOAAGPATI16), EC 2.3.1.51
   1-isohexadecanoyl-sn-glycerol 3-phosphate (14-methyl-pentadecanoyl, iso-C16) + fa6coa,Iso-C16:0 CoA Isohexadecanoyl-CoA -> Coenzyme A + proton + 1,2-diisohexadecanoyl-sn-glycerol 3-phosphate (14-methyl-pentadecanoyl, iso-C16)  (cytosol)
   Genes: 536231.5.peg.1116 or 536231.5.peg.2895

93. isohexadecanoyl-phosphatidate cytidylyltransferase (DASYNI16), EC 2.7.7.41
   CTP + proton + 1,2-diisohexadecanoyl-sn-glycerol 3-phosphate (14-methyl-pentadecanoyl, iso-C16) -> CDP-1,2-diisohexadecanoylglycerol (14-methyl-pentadecanoyl, iso-C16) + Diphosphate  (cytosol)
   Genes: 536231.5.peg.3369

94. isohexadecanoyl-CDPdiacylglycerolsn-glycerol-3-phosphate 3-phosphatidyltransferase (PGSAI16), EC 2.7.8.5
   CDP-1,2-diisohexadecanoylglycerol (14-methyl-pentadecanoyl, iso-C16) + Glycerol 3-phosphate -> CMP + proton + Phosphatidylglycerophosphate (14-methylpentadecanoyl, iso-C16)  (cytosol)
   Genes: 536231.5.peg.829

95. isohexadecanoyl-Phosphatidylglycerophosphate phosphohydrolase (PGPPI16), EC 3.1.3.27
   Water + Phosphatidylglycerophosphate (14-methylpentadecanoyl, iso-C16) -> Phosphatidylglycerol (14-methylpentadecanoyl, iso-C16) + hydrogenphosphate  (cytosol)
   Genes: 536231.5.peg.692

96. isoheptadecanoyl-glycerol-3-phosphate O-acyltransferase (G3PATI17), EC 2.3.1.15
   Glycerol 3-phosphate + fa11coa, Iso-C17:0 CoA Isoheptadecanoyl-CoA -> 1-isoheptadecanoyl-sn-glycerol 3-phosphate (15-methyl-hexadecanoyl, iso-C17) + Coenzyme A  (cytosol)
   Genes: (536231.5.peg.1123 and 536231.5.peg.3052) or (536231.5.peg.3052 and 536231.5.peg.3505)

97. isoheptadecanoyl-1-acylglycerol-3-phosphate O-acyltransferase (ACOAAGPATI17), EC 2.3.1.51
   1-isoheptadecanoyl-sn-glycerol 3-phosphate (15-methyl-hexadecanoyl, iso-C17) + fa11coa, Iso-C17:0 CoA Isoheptadecanoyl-CoA -> Coenzyme A + 1,2-diisoheptadecanoyl-sn-glycerol 3-phosphate (15-methyl-hexadecanoyl, iso-C17)  (cytosol)
   Genes: 536231.5.peg.1116 or 536231.5.peg.2895

98. isoheptadecanoyl-phosphatidate cytidylyltransferase (DASYNI17), EC 2.7.7.41
   CTP + proton + 1,2-diisoheptadecanoyl-sn-glycerol 3-phosphate (15-methyl-hexadecanoyl, iso-C17) -> CDP-1,2-diisoheptadecanoylglycerol (15-methyl-hexadecanoyl, iso-C17) + Diphosphate  (cytosol)
   Genes: 536231.5.peg.3369

99. isoheptadecanoyl-CDPdiacylglycerolsn-glycerol-3-phosphate 3-phosphatidyltransferase (PGSAI17), EC 2.7.8.5
   CDP-1,2-diisoheptadecanoylglycerol (15-methyl-hexadecanoyl, iso-C17) + Glycerol 3-phosphate -> CMP + proton + Phosphatidylglycerophosphate (15-methyl-hexadecanoyl, iso-C17)  (cytosol)
   Genes: 536231.5.peg.829

100. isoheptadecanoyl-Phosphatidylglycerophosphate phosphohydrolase (PGPPI17), EC 3.1.3.27
   Water + Phosphatidylglycerophosphate (15-methyl-hexadecanoyl, iso-C17) -> Phosphatidylglycerol (15-methyl-hexadecanoyl, iso-C17) + hydrogenphosphate  (cytosol)
   Genes: 536231.5.peg.692

101. glycerol-3-phosphate cytidylyltransferase (G3PCT), EC 2.7.7.39
   CTP + Glycerol 3-phosphate + proton -> CDPglycerol + Diphosphate  (cytosol)

102. Glycerol-3-Phosphate Dehydrogenase (NAD) (G3PD1), EC 1.1.1.94
   Glycerol 3-phosphate + Nicotinamide adenine dinucleotide <-> Dihydroxyacetone phosphate + proton + Nicotinamide adenine dinucleotide - reduced  (cytosol)
   Genes: 536231.5.peg.3503 and 536231.5.peg.3504

103. glycerol-3-phosphate dehydrogenase (NADP) (G3PD2), EC 1.1.1.94
   Glycerol 3-phosphate + Nicotinamide adenine dinucleotide phosphate -> Dihydroxyacetone phosphate + proton + Nicotinamide adenine dinucleotide phosphate - reduced  (cytosol)
   Genes: 536231.5.peg.3503 and 536231.5.peg.3504

104. anteisopentadecanoyl-UDP-glucosyltransferase (monoglucosyl) (AIPDUDPMG)
   1,2-Dianteisopentadecanoyl-sn-glycerol + UDPglucose <-> proton + Monoglucosyl-1,2 dianteisopentadecanoylglycerol + UDP  (cytosol)
   Genes: 536231.5.peg.1124

105. anteisopentadecanoyl-UDP-glucosyltransferase (diglucosyl) (AIPDUDPG)
   Monoglucosyl-1,2 dianteisopentadecanoylglycerol + UDPglucose <-> Diglucosyl-1,2 dianteisopentadecanoylglycerol + proton + UDP  (cytosol)
   Genes: 536231.5.peg.1124

106. 6-carboxyhexanoate-CoA ligase (CHCOAL), EC 6.2.1.14
   ATP + Coenzyme A + Pimelate -> AMP + Pimeloyl-CoA + Diphosphate  (cytosol)

107. Glycerophosphodiester Phosphodiesterase (Glycerophosphocholine) (GPDDA1), EC 3.1.4.2, 3.1.4.46
   sn-Glycero-3-phosphocholine + Water -> Choline + Glycerol 3-phosphate + proton  (cytosol)
   Genes: 536231.5.peg.1793

108. Lysophospholipase L1 (2-acylglycerophosphoethanolamine, n-C12:0) (LPLIPAL1E120), EC 3.1.1.5
   1-Acyl-sn-glycero-3-phosphoethanolamine (n-C12:0) + Water -> laurate + sn-Glycero-3-phosphoethanolamine + proton  (cytosol)
   Genes: 536231.5.peg.1792 or 536231.5.peg.381

109. Glycerophosphodiester phosphodiesterase (Glycerophosphoethanolamine) (GPDDA2), EC 3.1.4.46
   sn-Glycero-3-phosphoethanolamine + Water -> Ethanolamine + Glycerol 3-phosphate + proton  (cytosol)
   Genes: 536231.5.peg.1793

110. Lysophospholipase L1 (2-acylglycerophosphoethanolamine, n-C14:0) (LPLIPAL1E140), EC 3.1.1.5
   1-Acyl-sn-glycero-3-phosphoethanolamine (n-C14:0) + Water -> sn-Glycero-3-phosphoethanolamine + proton + tetradecanoate (n-C14:0)  (cytosol)
   Genes: 536231.5.peg.1792 or 536231.5.peg.381

111. Lysophospholipase L1 (2-acylglycerophosphoethanolamine, n-C14:1) (LPLIPAL1E141), EC 3.1.1.5
   1-Acyl-sn-glycero-3-phosphoethanolamine (n-C14:1) + Water -> sn-Glycero-3-phosphoethanolamine + proton + tetradecenoate (n-C14:1)  (cytosol)
   Genes: 536231.5.peg.1792 or 536231.5.peg.381

112. Lysophospholipase L1 (2-acylglycerophosphoethanolamine, n-C16:0) (LPLIPAL1E160), EC 3.1.1.5
   1-Acyl-sn-glycero-3-phosphoethanolamine (n-C16:0) + Water -> sn-Glycero-3-phosphoethanolamine + proton + Hexadecanoate (n-C16:0)  (cytosol)
   Genes: 536231.5.peg.1792 or 536231.5.peg.381

113. Lysophospholipase L1 (2-acylglycerophosphoethanolamine, n-C16:1) (LPLIPAL1E161), EC 3.1.1.5
   1-Acyl-sn-glycero-3-phosphoethanolamine (n-C16:1) + Water -> sn-Glycero-3-phosphoethanolamine + proton + Hexadecenoate (n-C16:1)  (cytosol)
   Genes: 536231.5.peg.1792 or 536231.5.peg.381

114. Lysophospholipase L1 (2-acylglycerophosphoethanolamine, n-C18:0) (LPLIPAL1E180), EC 3.1.1.5
   1-Acyl-sn-glycero-3-phosphoethanolamine (n-C18:0) + Water -> sn-Glycero-3-phosphoethanolamine + proton + octadecanoate (n-C18:0)  (cytosol)
   Genes: 536231.5.peg.1792 or 536231.5.peg.381

115. Lysophospholipase L1 (2-acylglycerophosphoethanolamine, n-C18:1) (LPLIPAL1E181), EC 3.1.1.5
   1-Acyl-sn-glycero-3-phosphoethanolamine (n-C18:1) + Water -> sn-Glycero-3-phosphoethanolamine + proton + octadecenoate (n-C18:1)  (cytosol)
   Genes: 536231.5.peg.1792 or 536231.5.peg.381

116. Lysophospholipase L1 (2-acylglycerophosphoglycerol, n-C12:0) (LPLIPAL1G120), EC 3.1.1.5
   1-Acyl-sn-glycero-3-phosphoglycerol (n-C12:0) + Water -> laurate + Glycerophosphoglycerol + proton  (cytosol)
   Genes: 536231.5.peg.1792 or 536231.5.peg.381

117. Glycerophosphodiester phosphodiesterase (Glycerophosphoglycerol) (GPDDA4), EC 3.1.4.46
   Glycerophosphoglycerol + Water -> Glycerol 3-phosphate + Glycerol + proton  (cytosol)
   Genes: 536231.5.peg.1793

118. Lysophospholipase L1 (2-acylglycerophosphoglycerol, n-C14:0) (LPLIPAL1G140), EC 3.1.1.5
   1-Acyl-sn-glycero-3-phosphoglycerol (n-C14:0) + Water -> Glycerophosphoglycerol + proton + tetradecanoate (n-C14:0)  (cytosol)
   Genes: 536231.5.peg.1792 or 536231.5.peg.381

119. Lysophospholipase L1 (2-acylglycerophosphoglycerol, n-C14:1) (LPLIPAL1G141), EC 3.1.1.5
   1-Acyl-sn-glycero-3-phosphoglycerol (n-C14:1) + Water -> Glycerophosphoglycerol + proton + tetradecenoate (n-C14:1)  (cytosol)
   Genes: 536231.5.peg.1792 or 536231.5.peg.381

120. Lysophospholipase L1 (2-acylglycerophosphoglycerol, n-C16:0) (LPLIPAL1G160), EC 3.1.1.5
   1-Acyl-sn-glycero-3-phosphoglycerol (n-C16:0) + Water -> Glycerophosphoglycerol + proton + Hexadecanoate (n-C16:0)  (cytosol)
   Genes: 536231.5.peg.1792 or 536231.5.peg.381

121. Lysophospholipase L1 (2-acylglycerophosphoglycerol, n-C16:1) (LPLIPAL1G161), EC 3.1.1.5
   1-Acyl-sn-glycero-3-phosphoglycerol (n-C16:1) + Water -> Glycerophosphoglycerol + proton + Hexadecenoate (n-C16:1)  (cytosol)
   Genes: 536231.5.peg.1792 or 536231.5.peg.381

122. Lysophospholipase L1 (2-acylglycerophosphoglycerol, n-C18:0) (LPLIPAL1G180), EC 3.1.1.5
   1-Acyl-sn-glycero-3-phosphoglycerol (n-C18:0) + Water -> Glycerophosphoglycerol + proton + octadecanoate (n-C18:0)  (cytosol)
   Genes: 536231.5.peg.1792 or 536231.5.peg.381

123. Lysophospholipase L1 (2-acylglycerophosphoglycerol, n-C18:1) (LPLIPAL1G181), EC 3.1.1.5
   1-Acyl-sn-glycero-3-phosphoglycerol (n-C18:1) + Water -> Glycerophosphoglycerol + proton + octadecenoate (n-C18:1)  (cytosol)
   Genes: 536231.5.peg.1792 or 536231.5.peg.381

124. Lysophospholipase L2 (2-acylglycerophosphotidate, n-C12:0) (LPLIPAL2A120), EC 3.1.1.5
   2-dodecanoyl-sn-glycerol 3-phosphate + Water -> laurate + Glycerol 3-phosphate + 2 proton  (cytosol)
   Genes: 536231.5.peg.1792 or 536231.5.peg.381

125. Lysophospholipase L2 (2-acylglycerophosphotidate, n-C14:0) (LPLIPAL2A140), EC 3.1.1.5
   2-tetradecanoyl-sn-glycerol 3-phosphate + Water -> Glycerol 3-phosphate + 2 proton + tetradecanoate (n-C14:0)  (cytosol)
   Genes: 536231.5.peg.1792 or 536231.5.peg.381

126. Lysophospholipase L2 (2-acylglycerophosphotidate, n-C14:1) (LPLIPAL2A141), EC 3.1.1.5
   2-tetradec-7-enoyl-sn-glycerol 3-phosphate + Water -> Glycerol 3-phosphate + 2 proton + tetradecenoate (n-C14:1)  (cytosol)
   Genes: 536231.5.peg.1792 or 536231.5.peg.381

127. Lysophospholipase L2 (2-acylglycerophosphotidate, n-C16:0) (LPLIPAL2A160), EC 3.1.1.5
   2-hexadecanoyl-sn-glycerol 3-phosphate + Water -> Glycerol 3-phosphate + 2 proton + Hexadecanoate (n-C16:0)  (cytosol)
   Genes: 536231.5.peg.1792 or 536231.5.peg.381

128. Lysophospholipase L2 (2-acylglycerophosphotidate, n-C16:1) (LPLIPAL2A161), EC 3.1.1.5
   2-hexadec-9-enoyl-sn-glycerol 3-phosphate + Water -> Glycerol 3-phosphate + 2 proton + Hexadecenoate (n-C16:1)  (cytosol)
   Genes: 536231.5.peg.1792 or 536231.5.peg.381

129. Lysophospholipase L2 (2-acylglycerophosphotidate, n-C18:0) (LPLIPAL2A180), EC 3.1.1.5
   2-octadecanoyl-sn-glycerol 3-phosphate + Water -> Glycerol 3-phosphate + 2 proton + octadecanoate (n-C18:0)  (cytosol)
   Genes: 536231.5.peg.1792 or 536231.5.peg.381

130. Lysophospholipase L2 (2-acylglycerophosphotidate, n-C18:1) (LPLIPAL2A181), EC 3.1.1.5
   2-octadec-11-enoyl-sn-glycerol 3-phosphate + Water -> Glycerol 3-phosphate + 2 proton + octadecenoate (n-C18:1)  (cytosol)
   Genes: 536231.5.peg.1792 or 536231.5.peg.381

131. Lysophospholipase L2 (2-acylglycerophosphoethanolamine, n-C12:0) (LPLIPAL2E120), EC 3.1.1.5
   2-Acyl-sn-glycero-3-phosphoethanolamine (n-C12:0) + Water -> laurate + sn-Glycero-3-phosphoethanolamine + proton  (cytosol)
   Genes: 536231.5.peg.1792 or 536231.5.peg.381

132. Lysophospholipase L2 (2-acylglycerophosphoethanolamine, n-C14:0) (LPLIPAL2E140), EC 3.1.1.5
   2-Acyl-sn-glycero-3-phosphoethanolamine (n-C14:0) + Water -> sn-Glycero-3-phosphoethanolamine + proton + tetradecanoate (n-C14:0)  (cytosol)
   Genes: 536231.5.peg.1792 or 536231.5.peg.381

133. Lysophospholipase L2 (2-acylglycerophosphoethanolamine, n-C14:1) (LPLIPAL2E141), EC 3.1.1.5
   2-Acyl-sn-glycero-3-phosphoethanolamine (n-C14:1) + Water -> sn-Glycero-3-phosphoethanolamine + proton + tetradecenoate (n-C14:1)  (cytosol)
   Genes: 536231.5.peg.1792 or 536231.5.peg.381

134. Lysophospholipase L2 (2-acylglycerophosphoethanolamine, n-C16:0) (LPLIPAL2E160), EC 3.1.1.5
   2-Acyl-sn-glycero-3-phosphoethanolamine (n-C16:0) + Water -> sn-Glycero-3-phosphoethanolamine + proton + Hexadecanoate (n-C16:0)  (cytosol)
   Genes: 536231.5.peg.1792 or 536231.5.peg.381

135. Lysophospholipase L2 (2-acylglycerophosphoethanolamine, n-C16:1) (LPLIPAL2E161), EC 3.1.1.5
   2-Acyl-sn-glycero-3-phosphoethanolamine (n-C16:1) + Water -> sn-Glycero-3-phosphoethanolamine + proton + Hexadecenoate (n-C16:1)  (cytosol)
   Genes: 536231.5.peg.1792 or 536231.5.peg.381

136. Lysophospholipase L2 (2-acylglycerophosphoethanolamine, n-C18:0) (LPLIPAL2E180), EC 3.1.1.5
   2-Acyl-sn-glycero-3-phosphoethanolamine (n-C18:0) + Water -> sn-Glycero-3-phosphoethanolamine + proton + octadecanoate (n-C18:0)  (cytosol)
   Genes: 536231.5.peg.1792 or 536231.5.peg.381

137. Lysophospholipase L2 (2-acylglycerophosphoethanolamine, n-C18:1) (LPLIPAL2E181), EC 3.1.1.5
   2-Acyl-sn-glycero-3-phosphoethanolamine (n-C18:1) + Water -> sn-Glycero-3-phosphoethanolamine + proton + octadecenoate (n-C18:1)  (cytosol)
   Genes: 536231.5.peg.1792 or 536231.5.peg.381

138. Lysophospholipase L2 (2-acylglycerophosphoglycerol, n-C12:0) (LPLIPAL2G120), EC 3.1.1.5
   2-Acyl-sn-glycero-3-phosphoglycerol (n-C12:0) + Water -> laurate + Glycerophosphoglycerol + proton  (cytosol)
   Genes: 536231.5.peg.1792 or 536231.5.peg.381

139. Lysophospholipase L2 (2-acylglycerophosphoglycerol, n-C14:0) (LPLIPAL2G140), EC 3.1.1.5
   2-Acyl-sn-glycero-3-phosphoglycerol (n-C14:0) + Water -> Glycerophosphoglycerol + proton + tetradecanoate (n-C14:0)  (cytosol)
   Genes: 536231.5.peg.1792 or 536231.5.peg.381

140. Lysophospholipase L2 (2-acylglycerophosphoglycerol, n-C14:1) (LPLIPAL2G141), EC 3.1.1.5
   2-Acyl-sn-glycero-3-phosphoglycerol (n-C14:1) + Water -> Glycerophosphoglycerol + proton + tetradecenoate (n-C14:1)  (cytosol)
   Genes: 536231.5.peg.1792 or 536231.5.peg.381

141. Lysophospholipase L2 (2-acylglycerophosphoglycerol, n-C16:0) (LPLIPAL2G160), EC 3.1.1.5
   2-Acyl-sn-glycero-3-phosphoglycerol (n-C16:0) + Water -> Glycerophosphoglycerol + proton + Hexadecanoate (n-C16:0)  (cytosol)
   Genes: 536231.5.peg.1792 or 536231.5.peg.381

142. Lysophospholipase L2 (2-acylglycerophosphoglycerol, n-C16:1) (LPLIPAL2G161), EC 3.1.1.5
   2-Acyl-sn-glycero-3-phosphoglycerol (n-C16:1) + Water -> Glycerophosphoglycerol + proton + Hexadecenoate (n-C16:1)  (cytosol)
   Genes: 536231.5.peg.1792 or 536231.5.peg.381

143. Lysophospholipase L2 (2-acylglycerophosphoglycerol, n-C18:0) (LPLIPAL2G180), EC 3.1.1.5
   2-Acyl-sn-glycero-3-phosphoglycerol (n-C18:0) + Water -> Glycerophosphoglycerol + proton + octadecanoate (n-C18:0)  (cytosol)
   Genes: 536231.5.peg.1792 or 536231.5.peg.381

144. Lysophospholipase L2 (2-acylglycerophosphoglycerol, n-C18:1) (LPLIPAL2G181), EC 3.1.1.5
   2-Acyl-sn-glycero-3-phosphoglycerol (n-C18:1) + Water -> Glycerophosphoglycerol + proton + octadecenoate (n-C18:1)  (cytosol)
   Genes: 536231.5.peg.1792 or 536231.5.peg.381